A KEGG organism pathway
Organism: Klebsiella sp. X13 (Prokaryotes > Bacteria > Enterobacteria > Klebsiella)
Projected from a reference pathway through KEGG orthologs, so not all of it need apply to this organism.

Reactions
  1-Hydroxymethylnaphthalene => 1-Naphthaldehyde. 1-Hydroxymethylnaphthalene + NAD+ <=> 1-Naphthaldehyde + NADH + H+ (R06917, EC 1.1.1.1). Catalysed by S-(hydroxymethyl)glutathione dehydrogenase / alcohol dehydrogenase: DSD31_13920; acetaldehyde dehydrogenase / alcohol dehydrogenase: DSD31_10375; alcohol dehydrogenase, propanol-preferring: DSD31_13295; alcohol dehydrogenase: fucO (DSD31_25330).
  (2-Naphthyl)methanol => 2-Naphthaldehyde. (2-Naphthyl)methanol + NAD+ <=> 2-Naphthaldehyde + NADH + H+ (R06927, EC 1.1.1.1). Catalysed by S-(hydroxymethyl)glutathione dehydrogenase / alcohol dehydrogenase: DSD31_13920; acetaldehyde dehydrogenase / alcohol dehydrogenase: DSD31_10375; alcohol dehydrogenase, propanol-preferring: DSD31_13295; alcohol dehydrogenase: fucO.

The pathway described above: Naphthalene degradation - Klebsiella sp. X13
KEGG pathway rao00626
Class: Metabolism > Xenobiotics biodegradation and metabolism
